A KEGG organism pathway
Organism: Rhodococcoides fascians PBTS 2 (Prokaryotes > Bacteria > Actinomycetota > Rhodococcoides)
The steps and any description are KEGG's general ones. This genome's genes are matched to them by orthology.

## Reactions
  Nitrite => Ammonia. Ammonia + 3 NAD+ + 2 H2O <=> Nitrite + 3 NADH + 3 H+ (R00787, EC 1.7.1.15, 1.7.1.4). Catalysed by nitrite reductase (NADH) large subunit: nasD_1 (A3Q41_03415); nitrite reductase (NADH) small subunit: nirD (A3Q41_03416); nitrite reductase [NAD(P)H] small subunit: nasE (A3Q41_03991); nitrite reductase [NAD(P)H] large subunit: nasD_2 (A3Q41_03992).

Name of this pathway: Nitrogen cycle - Rhodococcoides fascians PBTS 2
KEGG pathway rhs01310
Class: Pathway map
